One subsystem of bin_23_metaspades (gzampieri/coco_paper), a genome-scale metabolic model of an organism or community that the file does not name: 8 reactions.
The model file names no subsystems; reactions are grouped by the subsystem or pathway that their identifiers have in BiGG, VMH, KEGG or MetaCyc, so a group may be only a fragment of its pathway.

- 4-Hydroxybenzaldehyde [extracellular space] <=> 4-Hydroxybenzaldehyde [periplasm]. 4-hydroxybenzaldehyde transport via diffusion (extracellular to periplasm), no gene assigned.
- Arsenate [extracellular space] <=> Arsenate [periplasm]. Arsenate transporter (extracellular to periplasm), no gene assigned.
- Benzaldehyde [periplasm] <=> Benzaldehyde [extracellular space]. Benzaldehyde transport via diffusion (Extra-organism to periplasm), no gene assigned.
- Hexadecenoate (n-C16:1) [extracellular space] => Hexadecenoate (n-C16:1) [periplasm]. Hexadecenoate transport via facilitated irreversible diffusion (extracellular to periplasm), no gene assigned.
- Myo-Inositol hexakisphosphate [extracellular space] => Myo-Inositol hexakisphosphate [periplasm]. Myo-inositol phosphate transport via diffusion (extracellular to periplasm), no gene assigned.
- Octadecenoate (n-C18:1) [extracellular space] => Octadecenoate (n-C18:1) [periplasm]. Octadecenoate (n-C18:1) transport via facilitated irreversible diffusion (extracellular to periplasm), no gene assigned.
- Tetradecanoate (n-C14:0) [extracellular space] => Tetradecanoate (n-C14:0) [periplasm]. Tetradecanoate transport via facilitated irreversible diffusion (extracellular to periplasm), no gene assigned.
- Tetradecenoate (n-C14:1) [extracellular space] => Tetradecenoate (n-C14:1) [periplasm]. Tetradecenoate transport via facilitated irreversible diffusion (extracellular to periplasm), no gene assigned.

Subsystem: Transport, Outer Membrane